Cardiolipin Biosynthesis CL(i-12:0/i-18:0/a-25:0/i-12:0)[rac] (SMP0462102)

Organism: Homo sapiens
Category: Metabolite Pathway / Metabolic

Reactions among these elements
1. Dihydroxyacetone phosphate + NADH => Glycerol 3-phosphate + NAD; catalyst: Glycerol-3-phosphate dehydrogenase [NAD(+)], cytoplasmic (GPD1)
2. Isododecanoyl-CoA + Glycerol 3-phosphate => Coenzyme A + LysoPA(i-12:0/0:0); catalyst: Glycerol-3-phosphate acyltransferase (GPAM)
3. LysoPA(i-12:0/0:0) + Isooctadecanoyl-CoA => PA(i-12:0/i-18:0) + Coenzyme A; catalyst: 1-Acyl-sn-glycerol-3-phosphate acyltransferase epsilon (AGPAT5)
4. Cytidine triphosphate + PA(i-12:0/i-18:0) => Pyrophosphate + CDP-DG(i-12:0/i-18:0); catalyst: Phosphatidate cytidylyltransferase 2 (CDS2)
5. CDP-DG(i-12:0/i-18:0) + Glycerol 3-phosphate => PGP(i-12:0/i-18:0) + Cytidine monophosphate; catalyst: CDP-diacylglycerol--glycerol-3-phosphate 3-phosphatidyltransferase, mitochondrial (PGS1)

Proteins
Glycerol-3-phosphate dehydrogenase [NAD(+)], cytoplasmic (GPD1, P21695); 1-Acyl-sn-glycerol-3-phosphate acyltransferase epsilon (AGPAT5, Q9NUQ2); Phosphatidate cytidylyltransferase 2 (CDS2, O95674); CDP-diacylglycerol--glycerol-3-phosphate 3-phosphatidyltransferase, mitochondrial (PGS1, Q32NB8); Phosphatidylglycerophosphatase and protein-tyrosine phosphatase 1 (PTPMT1, Q8WUK0); Cardiolipin synthase (CRLS1, Q9UJA2); Glycerol-3-phosphate acyltransferase

Genes in the diagram
GPAM

Metabolites
CDP-DG(a-25:0/i-12:0); CDP-DG(i-12:0/i-18:0); Coenzyme A; Cytidine monophosphate; Cytidine triphosphate; Dihydroxyacetone phosphate; Glycerol 3-phosphate; Hydrogen Ion; Isododecanoyl-CoA; Isooctadecanoyl-CoA; LysoPA(i-12:0/0:0); NAD; NADH; PA(i-12:0/i-18:0); PG(16:0/16:0); PGP(i-12:0/i-18:0); Phosphate; Pyrophosphate; Water

Description
Cardiolipin (CL) is an important component of the inner mitochondrial membrane where it constitutes about 20% of the total lipid composition. It is essential for the optimal function of numerous enzymes that are involved in mitochondrial energy metabolism (Wikipedia). Cardiolipin biosynthesis occurs mainly in the mitochondria, but there also exists an alternative synthesis route for CDP-diacylglycerol that takes place in the endoplasmic reticulum. This second route may supplement this pathway. All membrane-localized enzymes are coloured dark green in the image. First, dihydroxyacetone phosphate (or glycerone phosphate) from glycolysis is used by the cytosolic enzyme glycerol-3-phosphate dehydrogenase [NAD(+)] to synthesize sn-glycerol 3-phosphate. Second, the mitochondrial outer membrane enzyme glycerol-3-phosphate acyltransferase esterifies an acyl-group to the sn-1 position of sn-glycerol 3-phosphate to form 1-acyl-sn-glycerol 3-phosphate (lysophosphatidic acid or LPA). Third, the enzyme 1-acyl-sn-glycerol-3-phosphate acyltransferase converts LPA into phosphatidic acid (PA or 1,2-diacyl-sn-glycerol 3-phosphate) by esterifying an acyl-group to the sn-2 position of the glycerol backbone. PA is then transferred to the inner mitochondrial membrane to continue cardiolipin synthesis. Fourth, magnesium-dependent phosphatidate cytidylyltransferase catalyzes the conversion of PA into CDP-diacylglycerol. Fifth, CDP-diacylglycerol--glycerol-3-phosphate 3-phosphatidyltransferase synthesizes phosphatidylglycerophosphate (PGP). Sixth, phosphatidylglycerophosphatase and protein-tyrosine phosphatase dephosphorylates PGP to form phosphatidylglycerol (PG). Last, cardiolipin synthase catalyzes the synthesis of cardiolipin by transferring a phosphatidyl group from a second CDP-diacylglycerol to PG. It requires a divalent metal cation cofactor.

References
PMID 16678169, PMID 21173190, PMID 22409430, PMID 16460752, PMID 24549054, PMID 7772607, PMID 14702039, PMID 17974005